Biosynthesis of cofactors - Buchnera aphidicola APS (Acyrthosiphon pisum)
KEGG pathway buc01240
Organism: Buchnera aphidicola APS (Acyrthosiphon pisum) (Prokaryotes > Bacteria > Enterobacteria > Buchnera)
The steps and any description are KEGG's general ones. This genome's genes are matched to them by orthology.
Class: Pathway map

[De novo pyrimidine biosynthesis, glutamine (+ PRPP) => UMP (module M00051, complete in this genome)]
(1) L-Glutamine => Carbamoyl phosphate. 2 ATP + L-Glutamine + HCO3- + H2O <=> 2 ADP + Orthophosphate + L-Glutamate + Carbamoyl phosphate (R00575, EC 6.3.5.5). Catalysed by carbamoyl-phosphate synthase large subunit: carB (BU144); carbamoyl-phosphate synthase small subunit: carA (BU145).
(2) Carbamoyl phosphate => N-Carbamoyl-L-aspartate. Carbamoyl phosphate + L-Aspartate <=> Orthophosphate + N-Carbamoyl-L-aspartate (R01397, EC 2.1.3.2). Catalysed by aspartate carbamoyltransferase catalytic subunit: pyrB (BU369); aspartate carbamoyltransferase regulatory subunit: pyrI (BU370).
(3) N-Carbamoyl-L-aspartate => (S)-Dihydroorotate. (S)-Dihydroorotate + H2O <=> N-Carbamoyl-L-aspartate (R01993, EC 3.5.2.3). Catalysed by dihydroorotase: pyrC (BU334).
(4) (S)-Dihydroorotate => Orotate. (S)-Dihydroorotate + Quinone <=> Orotate + Hydroquinone (R01868, EC 1.3.5.2). Catalysed by dihydroorotate dehydrogenase: pyrD (BU362).
(5) Orotate + 5-Phospho-alpha-D-ribose 1-diphosphate => Orotidine 5'-phosphate. Orotidine 5'-phosphate + Diphosphate <=> Orotate + 5-Phospho-alpha-D-ribose 1-diphosphate (R01870, EC 2.4.2.10). Catalysed by orotate phosphoribosyltransferase: pyrE (BU559).
(6) Orotidine 5'-phosphate => UMP. Orotidine 5'-phosphate <=> UMP + CO2 (R00965, EC 4.1.1.23). Catalysed by orotidine-5'-phosphate decarboxylase: pyrF (BU270).

[Lipoic acid biosynthesis, plants and bacteria, octanoyl-ACP => dihydrolipoyl-E2/H (module M00881, complete in this genome)]
(1) Octanoyl-[acp] => [Lipoyl-carrier protein E2]-N6-octanoyl-L-lysine. Octanoyl-[acp] + Lipoyl-carrier protein E2 <=> [Lipoyl-carrier protein E2]-N6-octanoyl-L-lysine + Acyl-carrier protein (R12427, EC 2.3.1.181). Catalysed by lipoyl(octanoyl) transferase: lipB (BU268).
(2) [Lipoyl-carrier protein E2]-N6-octanoyl-L-lysine => Enzyme N6-(dihydrolipoyl)lysine. [Lipoyl-carrier protein E2]-N6-octanoyl-L-lysine + [Fe-S] cluster scaffold protein carrying a [4Fe-4S]2+ cluster + 2 S-Adenosyl-L-methionine + 2 Reduced [2Fe-2S] ferredoxin + 8 H+ <=> Enzyme N6-(dihydrolipoyl)lysine + [Fe-S] cluster scaffold protein + 2 Hydrogen sulfide + 4 Fe2+ + 2 L-Methionine + 2 5'-Deoxyadenosine + 2 Oxidized [2Fe-2S] ferredoxin (R12423, EC 2.8.1.8). Catalysed by lipoyl synthase: lipA (BU269).
(3) From the substrate of step 1: Octanoyl-[acp] => [Glycine cleavage system H]-N6-octanoyl-L-lysine. Octanoyl-[acp] + Glycine cleavage system H <=> [Glycine cleavage system H]-N6-octanoyl-L-lysine + Acyl-carrier protein (R12428, EC 2.3.1.181). Catalysed by lipoyl(octanoyl) transferase: lipB.
(4) [Glycine cleavage system H]-N6-octanoyl-L-lysine => Dihydrolipoylprotein. [Glycine cleavage system H]-N6-octanoyl-L-lysine + [Fe-S] cluster scaffold protein carrying a [4Fe-4S]2+ cluster + 2 S-Adenosyl-L-methionine + 2 Reduced [2Fe-2S] ferredoxin + 8 H+ <=> Dihydrolipoylprotein + [Fe-S] cluster scaffold protein + 2 Hydrogen sulfide + 4 Fe2+ + 2 L-Methionine + 2 5'-Deoxyadenosine + 2 Oxidized [2Fe-2S] ferredoxin (R12424, EC 2.8.1.8). Catalysed by lipoyl synthase: lipA.

[Glutathione biosynthesis, glutamate => glutathione (module M00118, complete in this genome)]
(1) L-Glutamate => gamma-L-Glutamyl-L-cysteine. ATP + L-Glutamate + L-Cysteine <=> ADP + Orthophosphate + gamma-L-Glutamyl-L-cysteine (R00894, EC 6.3.2.2). Catalysed by glutamate---cysteine ligase: gshA (BU407).
(2) gamma-L-Glutamyl-L-cysteine => Glutathione. ATP + gamma-L-Glutamyl-L-cysteine + Glycine <=> ADP + Orthophosphate + Glutathione (R00497, EC 6.3.2.3). Catalysed by glutathione synthase: gshB (BU547).

[Riboflavin biosynthesis, plants and bacteria, GTP => riboflavin/FMN/FAD (module M00125, partly present)]
(1) GTP => 2,5-Diamino-6-(5-phospho-D-ribosylamino)pyrimidin-4(3H)-one. GTP + 4 H2O <=> Formate + 2,5-Diamino-6-(5-phospho-D-ribosylamino)pyrimidin-4(3H)-one + 2 Orthophosphate (R00425, EC 3.5.4.25). Catalysed by GTP cyclohydrolase II: ribA (BU271).
(2) 2,5-Diamino-6-(5-phospho-D-ribosylamino)pyrimidin-4(3H)-one => 5-Amino-6-(5'-phosphoribosylamino)uracil. 2,5-Diamino-6-(5-phospho-D-ribosylamino)pyrimidin-4(3H)-one + H2O <=> 5-Amino-6-(5'-phosphoribosylamino)uracil + Ammonia (R03459, EC 3.5.4.26). Catalysed by diaminohydroxyphosphoribosylaminopyrimidine deaminase: ribD1 (BU461).
(3) 5-Amino-6-(5'-phosphoribosylamino)uracil => 5-Amino-6-(5'-phospho-D-ribitylamino)uracil. 5-Amino-6-(5'-phospho-D-ribitylamino)uracil + NADP+ <=> 5-Amino-6-(5'-phosphoribosylamino)uracil + NADPH + H+ (R03458, EC 1.1.1.193). Catalysed by 5-amino-6-(5-phosphoribosylamino)uracil reductase: ribD2 (BU462).
(4) 5-Amino-6-(5'-phospho-D-ribitylamino)uracil => 5-Amino-6-(1-D-ribitylamino)uracil. Reaction R07280. No gene is listed for this step.
(5) New starting compound: D-Ribulose 5-phosphate => L-3,4-Dihydroxybutan-2-one 4-phosphate. D-Ribulose 5-phosphate <=> L-3,4-Dihydroxybutan-2-one 4-phosphate + Formate (R07281, EC 4.1.99.12). Catalysed by 3,4-dihydroxy 2-butanone 4-phosphate synthase: ribB (BU059).
(6) 5-Amino-6-(1-D-ribitylamino)uracil + L-3,4-Dihydroxybutan-2-one 4-phosphate => 6,7-Dimethyl-8-(D-ribityl)lumazine. 5-Amino-6-(1-D-ribitylamino)uracil + L-3,4-Dihydroxybutan-2-one 4-phosphate <=> 6,7-Dimethyl-8-(D-ribityl)lumazine + 2 H2O + Orthophosphate (R04457, EC 2.5.1.78). Catalysed by 6,7-dimethyl-8-ribityllumazine synthase: ribH (BU459).
(7) 6,7-Dimethyl-8-(D-ribityl)lumazine => Riboflavin. 2 6,7-Dimethyl-8-(D-ribityl)lumazine <=> Riboflavin + 5-Amino-6-(1-D-ribitylamino)uracil (R00066, EC 2.5.1.9). Catalysed by riboflavin synthase: ribE (BU112).
(8) Riboflavin => FMN. ATP + Riboflavin <=> ADP + FMN (R00549, EC 2.7.1.26). Catalysed by riboflavin kinase / FMN adenylyltransferase: ribF (BU150).
(9) FMN => FAD. ATP + FMN <=> Diphosphate + FAD (R00161, EC 2.7.7.2). Catalysed by riboflavin kinase / FMN adenylyltransferase: ribF.

[Pimeloyl-ACP biosynthesis, BioC-BioH pathway, malonyl-ACP => pimeloyl-ACP (module M00572, partly present)]
(1) Malonyl-[acyl-carrier protein] => Malonyl-[acp] methyl ester. Reaction R09543. No gene is listed for this step.
(2) Malonyl-[acp] methyl ester => 3-Ketoglutaryl-[acp] methyl ester. Malonyl-[acp] methyl ester + Malonyl-[acyl-carrier protein] <=> 3-Ketoglutaryl-[acp] methyl ester + CO2 + Acyl-carrier protein (R10115, EC 2.3.1.41). Catalysed by 3-oxoacyl-[acyl-carrier-protein] synthase I: fabB (BU092).
(3) 3-Ketoglutaryl-[acp] methyl ester => 3-Hydroxyglutaryl-[acp] methyl ester. 3-Ketoglutaryl-[acp] methyl ester + NADPH + H+ <=> 3-Hydroxyglutaryl-[acp] methyl ester + NADP+ (R10116, EC 1.1.1.100). Catalysed by 3-oxoacyl-[acyl-carrier protein] reductase: fabG (BU351).
(4) 3-Hydroxyglutaryl-[acp] methyl ester => Enoylglutaryl-[acp] methyl ester. Reaction R10117. No gene is listed for this step.
(5) Enoylglutaryl-[acp] methyl ester => Glutaryl-[acp] methyl ester. Enoylglutaryl-[acp] methyl ester + NADPH + H+ <=> Glutaryl-[acp] methyl ester + NADP+ (R10118, EC 1.3.1.10). Catalysed by enoyl-[acyl-carrier protein] reductase I: fabI (BU265).
(6) Glutaryl-[acp] methyl ester => 3-Ketopimeloyl-[acp] methyl ester. Glutaryl-[acp] methyl ester + Malonyl-[acyl-carrier protein] <=> 3-Ketopimeloyl-[acp] methyl ester + CO2 + Acyl-carrier protein (R10119, EC 2.3.1.41). Catalysed by 3-oxoacyl-[acyl-carrier-protein] synthase I: fabB.
(7) 3-Ketopimeloyl-[acp] methyl ester => 3-Hydroxypimeloyl-[acp] methyl ester. 3-Ketopimeloyl-[acp] methyl ester + NADPH + H+ <=> 3-Hydroxypimeloyl-[acp] methyl ester + NADP+ (R10120, EC 1.1.1.100). Catalysed by 3-oxoacyl-[acyl-carrier protein] reductase: fabG.
(8) 3-Hydroxypimeloyl-[acp] methyl ester => Enoylpimeloyl-[acp] methyl ester. Reaction R10121. No gene is listed for this step.
(9) Enoylpimeloyl-[acp] methyl ester => Pimeloyl-[acyl-carrier protein] methyl ester. Enoylpimeloyl-[acp] methyl ester + NADPH + H+ <=> Pimeloyl-[acyl-carrier protein] methyl ester + NADP+ (R10122, EC 1.3.1.10). Catalysed by enoyl-[acyl-carrier protein] reductase I: fabI.
(10) Pimeloyl-[acyl-carrier protein] methyl ester => Pimeloyl-[acyl-carrier protein]. Reaction R09725. No gene is listed for this step.

[Adenine ribonucleotide biosynthesis, IMP => ADP,ATP (module M00049, partly present)]
(1) IMP => N6-(1,2-Dicarboxyethyl)-AMP. GTP + IMP + L-Aspartate <=> GDP + Orthophosphate + N6-(1,2-Dicarboxyethyl)-AMP (R01135, EC 6.3.4.4). Catalysed by adenylosuccinate synthase: purA (BU566).
(2) N6-(1,2-Dicarboxyethyl)-AMP => AMP. N6-(1,2-Dicarboxyethyl)-AMP <=> Fumarate + AMP (R01083, EC 4.3.2.2). Catalysed by adenylosuccinate lyase: purB (BU263).
(3) AMP => ADP. ATP + AMP <=> 2 ADP (R00127, EC 2.7.4.3). Catalysed by adenylate kinase: adk (BU484).
(4) ADP => ATP. Reaction R00331. No gene is listed for this step.

[Pyrimidine ribonucleotide biosynthesis, UMP => UDP/UTP,CDP/CTP (module M00052, partly present)]
(1) UMP <=> UDP. ATP + UMP <=> ADP + UDP (R00158, EC 2.7.4.22). Catalysed by uridylate kinase: pyrH (BU233).
(2) UDP <=> UTP. Reaction R00156. No gene is listed for this step.
(3) UTP => CTP. ATP + UTP + Ammonia <=> ADP + Orthophosphate + CTP (R00571, EC 6.3.4.2). Catalysed by CTP synthase: pyrG (BU416). Alternatively: ATP + UTP + L-Glutamine + H2O <=> ADP + Orthophosphate + CTP + L-Glutamate (R00573, EC 6.3.4.2). Catalysed by CTP synthase: pyrG.
(4) CTP <=> CDP. Reaction R00570. No gene is listed for this step.

[C1-unit interconversion, prokaryotes (module M00140, partly present)]
(1) Tetrahydrofolate => 5,10-Methylenetetrahydrofolate. 5,10-Methylenetetrahydrofolate + Glycine + H2O <=> Tetrahydrofolate + L-Serine (R00945, EC 2.1.2.1). Catalysed by glycine hydroxymethyltransferase: glyA (BU289).
(2) 5,10-Methylenetetrahydrofolate <=> 5,10-Methenyltetrahydrofolate. 5,10-Methylenetetrahydrofolate + NADP+ <=> 5,10-Methenyltetrahydrofolate + NADPH (R01220, EC 1.5.1.5). Catalysed by methylenetetrahydrofolate dehydrogenase (NADP+) / methenyltetrahydrofolate cyclohydrolase: folD (BU486).
(3) 5,10-Methenyltetrahydrofolate <=> 10-Formyltetrahydrofolate. 5,10-Methenyltetrahydrofolate + H2O <=> 10-Formyltetrahydrofolate + H+ (R01655, EC 3.5.4.9). Catalysed by methylenetetrahydrofolate dehydrogenase (NADP+) / methenyltetrahydrofolate cyclohydrolase: folD.
(4) 10-Formyltetrahydrofolate => Tetrahydrofolate. Reaction R00943. No gene is listed for this step.

[Biotin biosynthesis, pimeloyl-ACP/CoA => biotin (module M00123, partly present)]
(1) Pimeloyl-[acyl-carrier protein] => 8-Amino-7-oxononanoate. Reaction R10124. No gene is listed for this step.
(2) New starting compound: Pimeloyl-CoA => 8-Amino-7-oxononanoate. Reaction R03210. No gene is listed for this step.
(3) 8-Amino-7-oxononanoate => 7,8-Diaminononanoate. S-Adenosyl-L-methionine + 8-Amino-7-oxononanoate <=> S-Adenosyl-4-methylthio-2-oxobutanoate + 7,8-Diaminononanoate (R03231, EC 2.6.1.62). Catalysed by adenosylmethionine---8-amino-7-oxononanoate aminotransferase: bioA (BU292).
(4) 7,8-Diaminononanoate => Dethiobiotin. ATP + 7,8-Diaminononanoate + CO2 <=> ADP + Orthophosphate + Dethiobiotin (R03182, EC 6.3.3.3). Catalysed by dethiobiotin synthetase: bioD (BU290).
(5) Dethiobiotin => Biotin. Dethiobiotin + Sulfur donor + 2 S-Adenosyl-L-methionine + 2 e- + 2 H+ <=> Biotin + 2 L-Methionine + 2 5'-Deoxyadenosine (R01078, EC 2.8.1.6). Catalysed by biotin synthase: bioB (BU291).

[Further reactions]
- Uroporphyrinogen III => Precorrin 2. 2 S-Adenosyl-L-methionine + Uroporphyrinogen III <=> 2 S-Adenosyl-L-homocysteine + Precorrin 2 (R03194, EC 2.1.1.107). Catalysed by uroporphyrin-III C-methyltransferase / precorrin-2 dehydrogenase / sirohydrochlorin ferrochelatase: cysG (BU425).
- Precorrin 2 => Sirohydrochlorin. Precorrin 2 + NAD+ <=> Sirohydrochlorin + NADH + H+ (R03947, EC 1.3.1.76). Catalysed by uroporphyrin-III C-methyltransferase / precorrin-2 dehydrogenase / sirohydrochlorin ferrochelatase: cysG.
- L-Glutamate => L-Glutamyl-tRNA(Glu). tRNA(Glu) + L-Glutamate + ATP <=> L-Glutamyl-tRNA(Glu) + Diphosphate + AMP (R05578, EC 6.1.1.17). Catalysed by glutamyl-tRNA synthetase: gltX (BU070).
- Porphobilinogen => Hydroxymethylbilane. 4 Porphobilinogen + H2O <=> Hydroxymethylbilane + 4 Ammonia (R00084, EC 2.5.1.61). Catalysed by hydroxymethylbilane synthase: hemC (BU591).
- Thiamin monophosphate => Thiamin diphosphate. ATP + Thiamin monophosphate <=> ADP + Thiamin diphosphate (R00617, EC 2.7.4.16). Catalysed by thiamine-monophosphate kinase: thiL (BU460).
- Nicotinate D-ribonucleotide => Deamino-NAD+. ATP + Nicotinate D-ribonucleotide <=> Diphosphate + Deamino-NAD+ (R03005, EC 2.7.7.18). Catalysed by nicotinate-nucleotide adenylyltransferase: ybeN (BU446).
- Deamino-NAD+ => NAD+. ATP + Deamino-NAD+ + Ammonia <=> AMP + Diphosphate + NAD+ (R00189, EC 6.3.1.5). Catalysed by NAD+ synthase: nadE (BU174).
- Sirohydrochlorin => Siroheme. Siroheme + 2 H+ <=> Fe2+ + Sirohydrochlorin (R02864, EC 4.99.1.4). Catalysed by uroporphyrin-III C-methyltransferase / precorrin-2 dehydrogenase / sirohydrochlorin ferrochelatase: cysG.
- Dihydropteroate => Dihydrofolate. ATP + Dihydropteroate + L-Glutamate <=> ADP + Orthophosphate + Dihydrofolate (R02237, EC 6.3.2.12, 6.3.2.17). Catalysed by dihydrofolate synthase / folylpolyglutamate synthase: folC (BU167).
- Dihydrofolate <=> Tetrahydrofolate. Tetrahydrofolate + NAD+ <=> Dihydrofolate + NADH + H+ (R00936, EC 1.5.1.3). Catalysed by dihydrofolate reductase: folA (BU143).
- Dihydrofolate <=> Tetrahydrofolate. Tetrahydrofolate + NADP+ <=> Dihydrofolate + NADPH + H+ (R00939, EC 1.5.1.3). Catalysed by dihydrofolate reductase: folA.
- 2-Oxo-3-hydroxy-4-phosphobutanoate <=> O-Phospho-4-hydroxy-L-threonine. O-Phospho-4-hydroxy-L-threonine + 2-Oxoglutarate <=> 2-Oxo-3-hydroxy-4-phosphobutanoate + L-Glutamate (R05085, EC 2.6.1.52). Catalysed by phosphoserine aminotransferase: serC (BU312).
- 3-Methyl-2-oxobutanoic acid => 2-Dehydropantoate. 5,10-Methylenetetrahydrofolate + 3-Methyl-2-oxobutanoic acid + H2O <=> Tetrahydrofolate + 2-Dehydropantoate (R01226, EC 2.1.2.11). Catalysed by 3-methyl-2-oxobutanoate hydroxymethyltransferase: panB (BU197).
- Pantetheine 4'-phosphate => Dephospho-CoA. ATP + Pantetheine 4'-phosphate <=> Diphosphate + Dephospho-CoA (R03035, EC 2.7.7.3). Catalysed by pantetheine-phosphate adenylyltransferase: kdtB (BU583).
- (R)-Pantoate + beta-Alanine => Pantothenate. ATP + (R)-Pantoate + beta-Alanine <=> AMP + Diphosphate + Pantothenate (R02473, EC 6.3.2.1). Catalysed by pantoate--beta-alanine ligase: panC (BU196).
- Dephospho-CoA => CoA. ATP + Dephospho-CoA <=> ADP + CoA (R00130, EC 2.7.1.24). Catalysed by dephospho-CoA kinase: yacE (BU203).
- 8-Amino-7-(carboxyamino)nonanoate => Dethiobiotin. 8-Amino-7-(carboxyamino)nonanoate + ATP <=> Dethiobiotin + ADP + Orthophosphate (R12934, EC 6.3.3.3). Catalysed by dethiobiotin synthetase: bioD.
- Heme => Heme O. Heme + H2O + trans,trans-Farnesyl diphosphate <=> Heme O + Diphosphate (R07411, EC 2.5.1.141). Catalysed by heme o synthase: cyoE (BU468).
- NAD+ => NADP+. ATP + NAD+ <=> ADP + NADP+ (R00104, EC 2.7.1.23). Catalysed by NAD+ kinase: yfjB (BU185).
- Dihydrofolate <=> Folate. Dihydrofolate + NAD+ <=> Folate + NADH + H+ (R02235, EC 1.5.1.3). Catalysed by dihydrofolate reductase: folA.
- Folate => Tetrahydrofolate. Tetrahydrofolate + 2 NAD+ <=> Folate + 2 NADH + 2 H+ (R00937, EC 1.5.1.3). Catalysed by dihydrofolate reductase: folA.
- Tetrahydrofolate <=> THF-L-glutamate. ATP + Tetrahydrofolate + L-Glutamate <=> ADP + Orthophosphate + THF-L-glutamate (R00942, EC 6.3.2.17). Catalysed by dihydrofolate synthase / folylpolyglutamate synthase: folC.
- Folate => Tetrahydrofolate. Tetrahydrofolate + 2 NADP+ <=> Folate + 2 NADPH + 2 H+ (R00940, EC 1.5.1.3). Catalysed by dihydrofolate reductase: folA.
- Dihydrofolate <=> Folate. Dihydrofolate + NADP+ <=> Folate + NADPH + H+ (R02236, EC 1.5.1.3). Catalysed by dihydrofolate reductase: folA.
- Enzyme N6-(dihydrolipoyl)lysine <=> Enzyme N6-(lipoyl)lysine. Enzyme N6-(dihydrolipoyl)lysine + NAD+ <=> Enzyme N6-(lipoyl)lysine + NADH + H+ (R07618, EC 1.8.1.4). Catalysed by dihydrolipoyl dehydrogenase: lpdA (BU207).
- L-Methionine => S-Adenosyl-L-methionine. Orthophosphate + Diphosphate + S-Adenosyl-L-methionine <=> ATP + L-Methionine + H2O (R00177, EC 2.5.1.6). Catalysed by S-adenosylmethionine synthetase: metK (BU408).
- Nicotinate => Nicotinate D-ribonucleotide. Nicotinate D-ribonucleotide + Diphosphate + ADP + Orthophosphate <=> Nicotinate + 5-Phospho-alpha-D-ribose 1-diphosphate + ATP + H2O + H+ (R01724, EC 6.3.4.21). Catalysed by nicotinate phosphoribosyltransferase: pncB (BU361).
- L-Cysteine => [Enzyme]-S-sulfanylcysteine. [Enzyme]-cysteine + L-Cysteine <=> [Enzyme]-S-sulfanylcysteine + L-Alanine (R07460, EC 2.8.1.7). Catalysed by cysteine desulfurase: yfhO (BU602).
- 7,8-Dihydrobiopterin => Tetrahydrobiopterin. Tetrahydrobiopterin + NADP+ <=> 7,8-Dihydrobiopterin + NADPH + H+ (R11765, EC 1.5.1.3). Catalysed by dihydrofolate reductase: folA.
- THF-polyglutamate <=> THF-polyglutamate. ATP + THF-polyglutamate(n) + L-Glutamate <=> ADP + Orthophosphate + THF-polyglutamate(n+1) (R04241, EC 6.3.2.17). Catalysed by dihydrofolate synthase / folylpolyglutamate synthase: folC.

[Modules complete in this genome]
- De novo pyrimidine biosynthesis, glutamine (+ PRPP) => UMP (M00051)
- Glutathione biosynthesis, glutamate => glutathione (M00118)
- Lipoic acid biosynthesis, plants and bacteria, octanoyl-ACP => dihydrolipoyl-E2/H (M00881)
